# beta-Lactam resistance - Shigella flexneri 2003036
KEGG pathway sfn01501
Organism: Shigella flexneri 2003036 (Prokaryotes > Bacteria > Enterobacteria > Shigella)
Projected from a reference pathway through KEGG orthologs, so not all of it need apply to this organism.
Class: Human Diseases > Drug resistance: antimicrobial

[Interactions and regulation (reference wiring, genes placed by orthology)]
- SFy_1267 [ompF] activates beta-Lactam antibiotics.
- beta-Lactam antibiotics inhibits SFy_4853 [mrcA], SFy_0880 [mrdA], SFy_0105 [ftsI] and the complex of SFy_0514 [acrB] + SFy_0516 [acrA] + SFy_4388 [tolC].
- beta-Lactam antibiotics indirectly activates SFy_0472 [ampG] and SFy_1792 [oppA] group (SFy_1792 [oppA], SFy_2641 [oppA], SFy_1793 [oppB], SFy_1794 [oppC], SFy_1795 [oppD], SFy_1797 [oppF]).
- SFy_1792 [oppA] group indirectly activates SFy_1601 [nagZ].
- SFy_0472 [ampG] indirectly activates SFy_1601 [nagZ].
- SFy_3266 [ompC] activates beta-Lactam antibiotics.
- SFy_6182 [ampC] inhibits beta-Lactam antibiotics.
- SFy_1442 [blaOXA-1] inhibits beta-Lactam antibiotics.

[Genes]
- SFy_1601: beta-hexosaminidase [K01207; EC 3.2.1.52]
- SFy_6182: beta-lactamase class C [K01467; EC 3.5.2.6]
- SFy_0516: AcrA [K03585]
- SFy_0105: cell division protein FtsI (penicillin-binding protein 3) [K03587; EC 3.4.16.4]
- SFy_4853: penicillin-binding protein 1A [K05366; EC 2.4.99.28, 3.4.16.4]
- SFy_0880: penicillin-binding protein 2 [K05515; EC 3.4.16.4]
- SFy_0472: AmpG [K08218]
- SFy_3266: OmpC [K09475]
- SFy_1267: OmpF [K09476]
- SFy_1797: OppF [K10823]
- SFy_4388: outer membrane protein [K12340]
- SFy_1792: periplasmic oligopeptide binding protein [K15580]
- SFy_2641: transport periplasmic protein [K15580]
- SFy_1793: Oligopeptide transport system permease protein oppB [K15581]
- SFy_1794: OppC [K15582]
- SFy_1795: OppD [K15583]
- SFy_0514: acriflavine resistance protein [K18138]
- SFy_0383: release factor H-coupled RctB family protein [K18148]
- SFy_1442: beta-lactamase class D OXA-1 [K18790; EC 3.5.2.6]
